A KEGG organism pathway
Organism: Leisingera sp. NJS201 (Prokaryotes > Bacteria > Alphaproteobacteria > Leisingera)
Projected from a reference pathway through KEGG orthologs, so not all of it need apply to this organism.

Reactions:
- 5-Oxopentanoate <=> Glutarate. 5-Oxopentanoate + NAD+ + H2O <=> Glutarate + NADH + H+ (R02401, EC 1.2.1.20). Catalysed by succinate-semialdehyde dehydrogenase / glutarate-semialdehyde dehydrogenase: ETW23_01990, ETW23_18885.
- Glutaryl-CoA => Crotonoyl-CoA. Glutaryl-CoA + Electron-transferring flavoprotein <=> Crotonoyl-CoA + Reduced electron-transferring flavoprotein + CO2 (R02488, EC 1.3.8.6). Catalysed by glutaryl-CoA dehydrogenase: ETW23_09575.
- Crotonoyl-CoA => (S)-3-Hydroxybutanoyl-CoA. (S)-3-Hydroxybutanoyl-CoA <=> Crotonoyl-CoA + H2O (R03026, EC 4.2.1.17). Catalysed by 3-hydroxyacyl-CoA dehydrogenase / enoyl-CoA hydratase / 3-hydroxybutyryl-CoA epimerase: ETW23_08110.
- (S)-3-Hydroxybutanoyl-CoA <=> Acetoacetyl-CoA. (S)-3-Hydroxybutanoyl-CoA + NAD+ <=> Acetoacetyl-CoA + NADH + H+ (R01975, EC 1.1.1.35). Catalysed by 3-hydroxyacyl-CoA dehydrogenase / enoyl-CoA hydratase / 3-hydroxybutyryl-CoA epimerase: ETW23_08110.
- Acetoacetyl-CoA => Acetyl-CoA. 2 Acetyl-CoA <=> CoA + Acetoacetyl-CoA (R00238, EC 2.3.1.9). Catalysed by acetyl-CoA C-acetyltransferase: ETW23_19315, ETW23_21095, ETW23_08120, ETW23_15100, ETW23_16220.
- L-Pipecolate => (S)-2,3,4,5-Tetrahydropyridine-2-carboxylate. (S)-2,3,4,5-Tetrahydropyridine-2-carboxylate <=> L-Pipecolate (R08414). Catalysed by L-pipecolate oxidase: ETW23_23950.
- L-2-Aminoadipate 6-semialdehyde <=> L-2-Aminoadipate (R13037). Catalysed by L-aminoadipate-semialdehyde dehydrogenase: ETW23_23955.
- [Dihydrolipoyllysine-residue succinyltransferase] S-glutaryldihydrolipoyllysine => Glutaryl-CoA. Glutaryl-CoA + Enzyme N6-(dihydrolipoyl)lysine <=> CoA + [Dihydrolipoyllysine-residue succinyltransferase] S-glutaryldihydrolipoyllysine (R02571, EC 2.3.1.61). Catalysed by 2-oxoglutarate dehydrogenase E2 component (dihydrolipoamide succinyltransferase): odhB (ETW23_16125).
- Enzyme N6-(dihydrolipoyl)lysine => Enzyme N6-(lipoyl)lysine. Enzyme N6-(dihydrolipoyl)lysine + NAD+ <=> Enzyme N6-(lipoyl)lysine + NADH + H+ (R07618, EC 1.8.1.4). Catalysed by dihydrolipoyl dehydrogenase: lpdA (ETW23_10225), lpdA (ETW23_16145).
- (S)-5-Amino-3-oxohexanoic acid => Acetoacetate + L-3-Aminobutyryl-CoA. (S)-5-Amino-3-oxohexanoic acid + Acetyl-CoA <=> L-3-Aminobutyryl-CoA + Acetoacetate (R10564, EC 2.3.1.247). Catalysed by 3-keto-5-aminohexanoate cleavage enzyme: ETW23_02855, ETW23_14710.
- L-Lysine => N6-(L-1,3-Dicarboxypropyl)-L-lysine. N6-(L-1,3-Dicarboxypropyl)-L-lysine + NAD+ + H2O <=> L-Lysine + 2-Oxoglutarate + NADH + H+ (R00715, EC 1.5.1.7). Catalysed by saccharopine dehydrogenase (NAD+, L-lysine forming): ETW23_19120.
- D-Lysine <=> 6-Amino-2-oxohexanoate. D-Lysine + 2-Oxo acid <=> 6-Amino-2-oxohexanoate + D-Amino acid (R02851, EC 2.6.1.21). Catalysed by D-alanine transaminase: ETW23_17055.
- 4-Trimethylammoniobutanal => 4-Trimethylammoniobutanoate. 4-Trimethylammoniobutanal + NAD+ + H2O <=> 4-Trimethylammoniobutanoate + NADH + H+ (R03283, EC 1.2.1.3). Catalysed by aldehyde dehydrogenase (NAD+): ETW23_19150, ETW23_19200, ETW23_21270, ETW23_22675, ETW23_15515, ETW23_22590.

Name of this pathway: Lysine degradation - Leisingera sp. NJS201
KEGG pathway lev00310
Class: Metabolism > Amino acid metabolism
